# Glycerophospholipid metabolism - Vibrio sp. NTOU-M3
KEGG pathway vio00564
Organism: Vibrio sp. NTOU-M3 (Prokaryotes > Bacteria > other Gammaproteobacteria > Vibrio)
Projected from a reference pathway through KEGG orthologs, so not all of it need apply to this organism.
Only part of this genome's gene assignments is listed here.
Class: Metabolism > Lipid metabolism

Phosphatidylethanolamine (PE) biosynthesis, PA => PS => PE (module M00093, complete in this genome)
Step 1: Phosphatidate => CDP-diacylglycerol. CTP + Phosphatidate <=> Diphosphate + CDP-diacylglycerol (R01799, EC 2.7.7.41). Catalysed by phosphatidate cytidylyltransferase: AB2S62_03325, AB2S62_16765.
Step 2: CDP-diacylglycerol => Phosphatidylserine. CDP-diacylglycerol + L-Serine <=> CMP + Phosphatidylserine (R01800, EC 2.7.8.8). Catalysed by CDP-diacylglycerol---serine O-phosphatidyltransferase: pssA (AB2S62_00825).
Step 3: Phosphatidylserine => Phosphatidylethanolamine. Phosphatidylserine <=> Phosphatidylethanolamine + CO2 (R02055, EC 4.1.1.65). Catalysed by phosphatidylserine decarboxylase: asd (AB2S62_01380).

Further reactions
1,2-Diacyl-sn-glycerol => Phosphatidate. ATP + 1,2-Diacyl-sn-glycerol <=> ADP + Phosphatidate (R02240, EC 2.7.1.107). Catalysed by diacylglycerol kinase (ATP): AB2S62_13765, AB2S62_14175.
sn-Glycero-3-phosphocholine => sn-Glycerol 3-phosphate + Choline. sn-Glycero-3-phosphocholine + H2O <=> Choline + sn-Glycerol 3-phosphate (R01030, EC 3.1.4.46). Catalysed by glycerophosphoryl diester phosphodiesterase: AB2S62_08165, glpQ (AB2S62_16205).
sn-Glycerol 3-phosphate <=> Glycerone phosphate. sn-Glycerol 3-phosphate + NAD+ <=> Glycerone phosphate + NADH + H+ (R00842, EC 1.1.1.94). Catalysed by glycerol-3-phosphate dehydrogenase (NAD(P)+): gpsA (AB2S62_00995).
1-Acyl-sn-glycerol 3-phosphate => Phosphatidate. Phosphatidate + CoA <=> 1-Acyl-sn-glycerol 3-phosphate + Acyl-CoA (R02241, EC 2.3.1.51). Catalysed by 1-acyl-sn-glycerol-3-phosphate acyltransferase: AB2S62_11025, AB2S62_12810.
sn-Glycerol 3-phosphate <=> Glycerone phosphate. sn-Glycerol 3-phosphate + NADP+ <=> Glycerone phosphate + NADPH + H+ (R00844, EC 1.1.1.94). Catalysed by glycerol-3-phosphate dehydrogenase (NAD(P)+): gpsA.
sn-Glycerol 3-phosphate <=> Glycerone phosphate. sn-Glycerol 3-phosphate + FAD <=> Glycerone phosphate + FADH2 (R00848, EC 1.1.5.3). Catalysed by glycerol-3-phosphate dehydrogenase: glpD (AB2S62_11395).
sn-Glycerol 3-phosphate => 1-Acyl-sn-glycerol 3-phosphate. sn-Glycerol 3-phosphate + Acyl-CoA <=> 1-Acyl-sn-glycerol 3-phosphate + CoA (R00851, EC 2.3.1.15). Catalysed by glycerol-3-phosphate O-acyltransferase: plsB (AB2S62_13770).
sn-Glycerol 3-phosphate => 1-Acyl-sn-glycerol 3-phosphate. Acyl phosphate + sn-Glycerol 3-phosphate <=> 1-Acyl-sn-glycerol 3-phosphate + Orthophosphate (R12241, EC 2.3.1.275). Catalysed by acyl phosphate:glycerol-3-phosphate acyltransferase: plsY (AB2S62_12355).
sn-Glycero-3-phosphoethanolamine => Ethanolamine + sn-Glycerol 3-phosphate. sn-Glycero-3-phosphoethanolamine + H2O <=> Ethanolamine + sn-Glycerol 3-phosphate (R01470, EC 3.1.4.46). Catalysed by glycerophosphoryl diester phosphodiesterase: AB2S62_08165, glpQ.
CDP-diacylglycerol => Phosphatidylglycerophosphate. CDP-diacylglycerol + sn-Glycerol 3-phosphate <=> CMP + Phosphatidylglycerophosphate (R01801, EC 2.7.8.5). Catalysed by CDP-diacylglycerol---glycerol-3-phosphate 3-phosphatidyltransferase: pgsA (AB2S62_06050).
Phosphatidylglycerophosphate => Phosphatidylglycerol. Phosphatidylglycerophosphate + H2O <=> Phosphatidylglycerol + Orthophosphate (R02029, EC 3.1.3.27). Catalysed by phosphatidylglycerophosphatase A: pgpA (AB2S62_03280); phosphatidylglycerophosphatase B: AB2S62_18145.
Phosphatidylglycerol => Cardiolipin. 2 Phosphatidylglycerol <=> Cardiolipin + Glycerol (R07390, EC 2.7.8.-). Catalysed by cardiolipin synthase A/B: cls (AB2S62_08760).

Other genes on the map
AB2S62_13890: alpha/beta fold hydrolase [K01048; EC 3.1.1.5]

Modules complete in this genome
Phosphatidylethanolamine (PE) biosynthesis, PA => PS => PE (M00093)
